AGORA2 Clostridium perfringens E str JGS1987: Steroid metabolism
Organism: Clostridium perfringens E str JGS1987
4 reactions and 5 genes.

1. Acetyl-CoA:cortisol O-acetyltransferase
   Acetyl-CoA + cortisol ⇌ CoA + Hydrocortisone acetate  (cytosol)
   Genes: epsC [WP_003450775.1]

2. 3alpha,7alpha,24-trihydroxy-5beta-cholestanoyl-CoA oxidoreductase (NAD)
   25(S)-trihydroxycoprostanoyl-CoA + NAD+ ⇌ 3a,7a-Dihydroxy-5b-24-oxocholestanoyl-CoA + H+ + NADH  (cytosol)
   Genes: AC3_RS04090

3. 11-Deoxycorticosterone ketol-isomerase
   11-deoxycorticosterone ⇌ 20-Hydroxy-3-oxopregn-4-en-21-al  (cytosol)
   Genes: AC3_RS03615 or WP_003461999.1

4. Steryl-Sulfatase, EC 3.1.6.2
   3beta-hydroxyandrost-5-en-17-one 3-sulfate(1-) + H2O → 3beta-hydroxyandrost-5-en-17-one + H+ + sulfate  (cytosol)
   Genes: AC3_RS11305